Sulfur cycle - Streptomyces griseofuscus
KEGG pathway sgf01320
Organism: Streptomyces griseofuscus (Prokaryotes > Bacteria > Actinomycetota > Streptomyces)
The steps and any description are KEGG's general ones. This genome's genes are matched to them by orthology.
Class: Pathway map

Assimilatory sulfate reduction, sulfate => H2S (module M00176, complete in this genome)
Step 1: Sulfate => Adenylyl sulfate. ATP + Sulfate <=> Diphosphate + Adenylyl sulfate (R00529, EC 2.7.7.4). Catalysed by sulfate adenylyltransferase subunit 1: HEP81_01894; sulfate adenylyltransferase subunit 2: cysD (HEP81_01893).
Step 2: Adenylyl sulfate => 3'-Phosphoadenylyl sulfate. ATP + Adenylyl sulfate <=> ADP + 3'-Phosphoadenylyl sulfate (R00509, EC 2.7.1.25). Catalysed by adenylylsulfate kinase: cysC (HEP81_01892).
Step 3: 3'-Phosphoadenylyl sulfate => Sulfite. Thioredoxin + 3'-Phosphoadenylyl sulfate <=> Thioredoxin disulfide + Sulfite + Adenosine 3',5'-bisphosphate (R02021, EC 1.8.4.8). Catalysed by phosphoadenosine phosphosulfate reductase: HEP81_01891.
Step 4: Sulfite => Hydrogen sulfide. Hydrogen sulfide + 6 Oxidized ferredoxin + 3 H2O <=> Sulfite + 6 Reduced ferredoxin + 6 H+ (R00859, EC 1.8.7.1). Catalysed by sulfite reductase (ferredoxin): HEP81_01889.

Further reactions
- Hydrogen sulfide => L-Cysteine. O-Acetyl-L-serine + Hydrogen sulfide <=> L-Cysteine + Acetate (R00897, EC 2.5.1.47). Catalysed by cysteine synthase: HEP81_06857.

Other genes on the map
- HEP81_00458: thiosulfate dehydrogenase (quinone) large subunit [K16937; EC 1.8.5.2]
- HEP81_03170: thiosulfate dehydrogenase (quinone) large subunit [K16937; EC 1.8.5.2]

Modules complete in this genome
- Assimilatory sulfate reduction, sulfate => H2S (M00176)
